AGORA2 Staphylococcus saprophyticus subsp saprophyticus ATCC 15305: Cholesterol metabolism
Organism: Staphylococcus saprophyticus subsp saprophyticus ATCC 15305
4 reactions and 4 genes.

1. Dimethylallyltranstransferase (DMATT), EC 2.5.1.1
   Dimethylallyl diphosphate + Isopentenyl diphosphate => Geranyl diphosphate + Diphosphate  (cytosol)
   Genes: g.966.peg.301 and unknown genes

2. Geranyltranstransferase (GRTT), EC 2.5.1.10
   Geranyl diphosphate + Isopentenyl diphosphate => Farnesyl diphosphate + Diphosphate  (cytosol)
   Genes: unknown genes and g.966.peg.301) or g.966.peg.301

3. Farnesyltranstransferase (FRTT), EC 2.5.1.29
   Farnesyl diphosphate + Isopentenyl diphosphate => 2-trans,6-trans,10-trans-geranylgeranyl diphosphate(3-) + Diphosphate  (cytosol)
   Genes: g.966.peg.340 or g.966.peg.546

4. Farnesyltranstransferase (Trans, Trans, Cis-Geranylgeranyl Diphosphate-Generating) (FT), EC 2.5.1.-
   Farnesyl diphosphate + Isopentenyl diphosphate => Diphosphate + trans,trans,cis-Geranylgeranyl diphosphate  (cytosol)
   Genes: g.966.peg.760